Histidine metabolism in Escherichia coli (genome 562.34018)
Subsystem of BiGGr 562_34018, a genome-scale metabolic model of Escherichia coli (genome 562.34018). It holds 8 reactions and 9 genes.
The model file names no subsystems; reactions are grouped by the subsystem or pathway that their identifiers have in BiGG, VMH, KEGG or MetaCyc, so a group may be only a fragment of its pathway.

1. histidinol dehydrogenase (HISTD), EC 1.1.1.23
   water + L-histidinol(1+) + 2 NAD(1-) => 3 hydron + L-histidine zwitterion + 2 NADH(2-)  (cytosol)
   Genes: NCNIDKKO_04084

2. phosphoribosylpyrophosphate synthetase (PRPPS), EC 2.7.6.1
   ATP(4-) + D-ribofuranose 5-phosphate(2-) <=> adenosine 5'-monophosphate(2-) + hydron + 5-O-phosphonato-alpha-D-ribofuranosyl diphosphate(5-)  (cytosol)
   Genes: NCNIDKKO_03093

3. ATP phosphoribosyltransferase (ATPPRT), EC 2.4.2.17
   ATP(4-) + 5-O-phosphonato-alpha-D-ribofuranosyl diphosphate(5-) => diphosphate(3-) + 1-(5-phospho-beta-D-ribosyl)-ATP(6-)  (cytosol)
   Genes: NCNIDKKO_04083

4. phosphoribosyl-ATP pyrophosphatase (PRATPP), EC 3.6.1.31
   water + 1-(5-phospho-beta-D-ribosyl)-ATP(6-) => hydron + diphosphate(3-) + 1-(5-phosphonato-beta-D-ribosyl)-5'-AMP(4-)  (cytosol)
   Genes: NCNIDKKO_04092

5. 1-(5-phosphoribosyl)-5-[(5-phosphoribosylamino)methylideneamino)imidazole-4-carboxamide isomerase (PRMICI), EC 5.3.1.16
   1-(5-phospho-beta-D-ribosyl)-5-[(5-phospho-beta-D-ribosylamino)methylideneamino]imidazole-4-carboxamide(4-) <=> 5-[(5-phospho-1-deoxy-D-ribulos-1-ylimino)methylamino]-1-(5-phospho-beta-D-ribosyl)imidazole-4-carboxamide(4-)  (cytosol)
   Genes: NCNIDKKO_04089

6. Imidazole-glycerol-3-phosphate synthase (IG3PS), EC 2.4.2.-, 4.1.3.-, 4.3.2.
   L-glutamine + 5-[(5-phospho-1-deoxy-D-ribulos-1-ylimino)methylamino]-1-(5-phospho-beta-D-ribosyl)imidazole-4-carboxamide(4-) => 5-amino-1-(5-phospho-D-ribosyl)imidazole-4-carboxamide(2-) + D-erythro-1-(imidazol-4-yl)glycerol 3-phosphate(2-) + L-glutamate(1-) + hydron  (cytosol)
   Genes: NCNIDKKO_04088 and NCNIDKKO_04090

7. imidazoleglycerol-phosphate dehydratase (IGPDH), EC 4.2.1.19
   D-erythro-1-(imidazol-4-yl)glycerol 3-phosphate(2-) => water + 3-(imidazol-4-yl)-2-oxopropyl phosphate(2-)  (cytosol)
   Genes: NCNIDKKO_04087

8. histidinol-phosphate transaminase (HSTPT), EC 2.6.1.9
   L-glutamate(1-) + 3-(imidazol-4-yl)-2-oxopropyl phosphate(2-) => 2-oxoglutarate(2-) + L-histidinol phosphate(1-)  (cytosol)
   Genes: NCNIDKKO_04085

Genes: NCNIDKKO_04083, NCNIDKKO_04084, NCNIDKKO_04087, NCNIDKKO_03093, NCNIDKKO_04092, NCNIDKKO_04089, NCNIDKKO_04085, NCNIDKKO_04088, NCNIDKKO_04090